Path2Models BMID000000142670: Lysine degradation
Organism: Blattabacterium sp. (Blaberus giganteus)
2 reactions and 3 genes.
The model assigns no subsystems; reactions are grouped by the KEGG pathway of their KEGG reaction, so a group may be only a fragment of its pathway. Arrows are two-way because the pipeline did not curate directions.

1. 2-Oxoadipate:lipoamde 2-oxidoreductase(decarboxylating and acceptor-succinylating), EC 1.2.4.2
   2 H(+) + 2-oxoadipate(2-) + Enzyme N6-(lipoyl)lysine <=> CO(2) + [Dihydrolipoyllysine-residue succinyltransferase] S-glutaryldihydrolipoyllysine  (intracellular)
   Genes: BGIGA_044

2. Glutaryl-CoA:dihydrolipoamide S-succinyltransferase, EC 2.3.1.61
   dihydrolipoylprotein + glutaryl-CoA(5-) <=> CoA + [Dihydrolipoyllysine-residue succinyltransferase] S-glutaryldihydrolipoyllysine  (intracellular)
   Genes: BGIGA_005 or BGIGA_045